A KEGG organism pathway
Organism: Coccidioides posadasii (Eukaryotes > Fungi > Ascomycetes > Eurotiomycetes) (part 10 of 11)
Projected from a reference pathway through KEGG orthologs, so not all of it need apply to this organism.

## Further reactions
* D-Allose 6-phosphate <=> D-Allulose 6-phosphate (R09030, EC 5.3.1.6). Catalysed by ribose 5-phosphate isomerase B: D8B26_004251, CPC735_019920.
* Linoleate <=> Phosphatidylcholine. Phosphatidylcholine + H2O <=> 1-Acyl-sn-glycero-3-phosphocholine + Linoleate (R07064, EC 3.1.1.4). Catalysed by TAG lipase / steryl ester hydrolase / phospholipase A2 / LPA acyltransferase: D8B26_004841, CPC735_063630; cytosolic phospholipase A2: D8B26_000230, CPC735_065740.
* Glutaminyl-tRNA <=> L-Glutamine. ATP + L-Glutamine + tRNA(Gln) <=> AMP + Diphosphate + Glutaminyl-tRNA (R03652, EC 6.1.1.18). Catalysed by glutaminyl-tRNA synthetase: D8B26_004991 (9692267), CPC735_060220.
* 5,6-Dihydroxyindole <=> Indole-5,6-quinone. 2 5,6-Dihydroxyindole + Oxygen <=> 2 Indole-5,6-quinone + 2 H2O (R04884, EC 1.14.18.1). Catalysed by tyrosinase: D8B26_006956, D8B26_007850, D8B26_008230, CPC735_001120, CPC735_018390, CPC735_043510.
* Aminoacetone <=> Methylglyoxal. Aminoacetone + H2O + Oxygen <=> Methylglyoxal + Ammonia + Hydrogen peroxide (R02529, EC 1.4.3.21). Catalysed by primary-amine oxidase: D8B26_001536, D8B26_005087, D8B26_003276, CAO1, D8B26_005949, CPC735_005320, CPC735_026690, CPC735_032690, CPC735_048000, CPC735_059480.
* Phylloquinone <=> Phylloquinol. Phylloquinone + NADH + H+ <=> Phylloquinol + NAD+ (R03816, EC 1.6.5.2). Catalysed by NAD(P)H dehydrogenase (quinone): ALTA7, CPC735_070770.
* Tryparedoxin <=> Tryparedoxin disulfide. 2'-Deoxyribonucleoside diphosphate + Tryparedoxin disulfide + H2O <=> Ribonucleoside diphosphate + Tryparedoxin (R08363, EC 1.17.4.1). Catalysed by ribonucleoside-diphosphate reductase subunit M1: RNR1, CPC735_003070; ribonucleoside-diphosphate reductase subunit M2: RNR2, CPC735_017260.
* Protein lysine <=> Protein N6-methyl-L-lysine. Protein lysine + S-Adenosyl-L-methionine <=> Protein N6-methyl-L-lysine + S-Adenosyl-L-homocysteine (R03875, EC 2.1.1.354, 2.1.1.355, 2.1.1.359, 2.1.1.360). Catalysed by [histone H3]-lysine4 N-trimethyltransferase ASH1L: D8B26_005282 (9692017), CPC735_057720; [histone H3]-lysine9 N-trimethyltransferase SUV39H: CPC735_033270; [histone H3]-lysine4 N-trimethyltransferase SETD1: SET1 (9692361), CPC735_000650; [histone H3]-lysine79 N-trimethyltransferase: DOT1 (9692654), CPC735_016390; [histone H3]-lysine36 N-trimethyltransferase: SET2 (9695056), CPC735_027520.
* Protein N6-methyl-L-lysine <=> Protein N6,N6-dimethyl-L-lysine. S-Adenosyl-L-methionine + Protein N6-methyl-L-lysine <=> S-Adenosyl-L-homocysteine + Protein N6,N6-dimethyl-L-lysine (R04866, EC 2.1.1.354, 2.1.1.355, 2.1.1.359, 2.1.1.360, 2.1.1.362). Catalysed by [histone H3]-lysine4 N-trimethyltransferase ASH1L: D8B26_005282, CPC735_057720; [histone H3]-lysine9 N-trimethyltransferase SUV39H: CPC735_033270; [histone H3]-lysine4 N-trimethyltransferase SETD1: SET1, CPC735_000650; [histone H3]-lysine79 N-trimethyltransferase: DOT1, CPC735_016390; [histone H4]-N-methyl-L-lysine20 N-methyltransferase: SET9 (9691712), CPC735_054670; [histone H3]-lysine36 N-trimethyltransferase: SET2, CPC735_027520.
* Protein N6,N6-dimethyl-L-lysine <=> Protein N6,N6,N6-trimethyl-L-lysine. S-Adenosyl-L-methionine + Protein N6,N6-dimethyl-L-lysine <=> S-Adenosyl-L-homocysteine + Protein N6,N6,N6-trimethyl-L-lysine (R04867, EC 2.1.1.354, 2.1.1.355, 2.1.1.359, 2.1.1.360). Catalysed by [histone H3]-lysine4 N-trimethyltransferase ASH1L: D8B26_005282, CPC735_057720; [histone H3]-lysine9 N-trimethyltransferase SUV39H: CPC735_033270; [histone H3]-lysine4 N-trimethyltransferase SETD1: SET1, CPC735_000650; [histone H3]-lysine79 N-trimethyltransferase: DOT1, CPC735_016390; [histone H3]-lysine36 N-trimethyltransferase: SET2, CPC735_027520.
* Glutaminyl-tRNA <=> L-Glutamyl-tRNA(Gln). Glutaminyl-tRNA + L-Glutamate + Orthophosphate + ADP <=> L-Glutamyl-tRNA(Gln) + L-Glutamine + ATP + H2O (R03905, EC 6.3.5.7). Catalysed by aspartyl-tRNA(Asn)/glutamyl-tRNA(Gln) amidotransferase subunit A: HER2 (9695893), CPC735_061260; aspartyl-tRNA(Asn)/glutamyl-tRNA(Gln) amidotransferase subunit B: D8B26_003194 (9694055), CPC735_005990.
* 3-Hydroxyisovaleryl-CoA <=> 3-Methylcrotonyl-CoA. 3-Hydroxyisovaleryl-CoA <=> 3-Methylcrotonyl-CoA + H2O (R04137, EC 4.2.1.17). Catalysed by enoyl-CoA hydratase: D8B26_003707, CPC735_073950.
* Globoside <=> alpha-D-Galactosyl-(1->4)-beta-D-galactosyl-(1->4)-beta-D-glucosyl-(1<->1)-ceramide. alpha-D-Galactosyl-(1->4)-beta-D-galactosyl-(1->4)-beta-D-glucosyl-(1<->1)-ceramide + N-Acetyl-D-galactosamine <=> Globoside + H2O (R04184, EC 3.2.1.52). Catalysed by hexosaminidase: NAG2, HEX1_1, CPC735_052670, CPC735_069070.
* (2S,3S)-3-Hydroxy-2-methylbutanoyl-CoA <=> 2-Methylbut-2-enoyl-CoA. (2S,3S)-3-Hydroxy-2-methylbutanoyl-CoA <=> 2-Methylbut-2-enoyl-CoA + H2O (R04204, EC 4.2.1.17). Catalysed by enoyl-CoA hydratase: D8B26_003707, CPC735_073950.
* 2-Methylbut-2-enoyl-CoA <=> (S)-2-Methylbutanoyl-CoA. (S)-2-Methylbutanoyl-CoA + Acceptor <=> 2-Methylbut-2-enoyl-CoA + Reduced acceptor (R03172, EC 1.3.8.5, 1.3.8.7). Catalysed by acyl-CoA dehydrogenase: D8B26_005824, D8B26_000627, CPC735_026050, CPC735_036070; short-chain 2-methylacyl-CoA dehydrogenase: D8B26_002845, CPC735_009150.
* 2-Aminoethylphosphonate <=> CMP-2-aminoethylphosphonate. CTP + 2-Aminoethylphosphonate <=> Diphosphate + CMP-2-aminoethylphosphonate (R04247, EC 2.7.7.14). Catalysed by ethanolamine-phosphate cytidylyltransferase: D8B26_003649, CPC735_001990.
* CMP-2-aminoethylphosphonate <=> Diacylglyceryl-2-aminoethylphosphonate. CMP-2-aminoethylphosphonate + 1,2-Diacyl-sn-glycerol <=> CMP + Diacylglyceryl-2-aminoethylphosphonate (R04920, EC 2.7.8.1). Catalysed by ethanolaminephosphotransferase: D8B26_005310, D8B26_003673, CPC735_057490, CPC735_074260.
* O-1-Alk-1-enyl-2-acyl-sn-glycero-3-phosphoethanolamine <=> 1-Alkenyl-2-acylglycerol. O-1-Alk-1-enyl-2-acyl-sn-glycero-3-phosphoethanolamine + H2O <=> 1-Alkenyl-2-acylglycerol + Ethanolamine phosphate (R07381, EC 3.1.4.3). Catalysed by phospholipase C: D8B26_005428, CPC735_057150.
* O-1-Alk-1-enyl-2-acyl-sn-glycero-3-phosphoethanolamine <=> 1-Alkenyl-2-acylglycerol. O-1-Alk-1-enyl-2-acyl-sn-glycero-3-phosphoethanolamine + CMP <=> 1-Alkenyl-2-acylglycerol + CDP-ethanolamine (R07384, EC 2.7.8.1). Catalysed by ethanolaminephosphotransferase: D8B26_005310, D8B26_003673, CPC735_057490, CPC735_074260.
* O-1-Alk-1-enyl-2-acyl-sn-glycero-3-phosphoethanolamine <=> 2-Acyl-1-(1-alkenyl)-sn-glycero-3-phosphate. O-1-Alk-1-enyl-2-acyl-sn-glycero-3-phosphoethanolamine + H2O <=> 2-Acyl-1-(1-alkenyl)-sn-glycero-3-phosphate + Ethanolamine (R07385, EC 3.1.4.4). Catalysed by phospholipase D1/2: SPO14, D8B26_007859, CPC735_018470, CPC735_045050.
* N-Acetyl-D-galactosaminyl-(N-acetylneuraminyl)-D-galactosyl-D-glucosylceramide <=> GM3. N-Acetyl-D-galactosaminyl-(N-acetylneuraminyl)-D-galactosyl-D-glucosylceramide + H2O <=> GM3 + N-Acetyl-D-galactosamine (R04586, EC 3.2.1.52). Catalysed by hexosaminidase: NAG2, HEX1_1, CPC735_052670, CPC735_069070.
* 5-Hydroxyindoleacetaldehyde <=> 5-Hydroxyindoleacetate. 5-Hydroxyindoleacetaldehyde + NAD+ + H2O <=> 5-Hydroxyindoleacetate + H+ + NADH (R04903, EC 1.2.1.3). Catalysed by aldehyde dehydrogenase (NAD+): ALD5, D8B26_002680, ALD2, CPC735_022760, CPC735_023850, CPC735_063850.
* 5-Hydroxykynurenamine <=> 5-Hydroxykynurenine. 5-Hydroxykynurenamine + CO2 <=> 5-Hydroxykynurenine (R04909, EC 4.1.1.28). Catalysed by aromatic-L-amino-acid/L-tryptophan decarboxylase: D8B26_004567, CPC735_061220.
* Se-Methyl-L-selenocysteine <=> Methaneselenol. Se-Methyl-L-selenocysteine + H2O <=> Pyruvate + Ammonia + Methaneselenol (R09366, EC 4.4.1.1). Catalysed by cystathionine gamma-lyase: CYS3, CPC735_038820.
* L-Selenocysteine <=> L-Selenocystathionine. O-Phosphorylhomoserine + L-Selenocysteine <=> L-Selenocystathionine + Orthophosphate (R04944, EC 2.5.1.48). Catalysed by cystathionine gamma-synthase: D8B26_001180, D8B26_002755, CPC735_009930, CPC735_044800.
* L-Selenocystathionine <=> Selenohomocysteine. L-Selenocystathionine + H2O <=> Selenohomocysteine + Ammonia + Pyruvate (R04941, EC 4.4.1.13). Catalysed by cysteine-S-conjugate beta-lyase: STR3, CPC735_062760.
* Selenohomocysteine <=> L-Selenomethionine. Selenohomocysteine + 5-Methyltetrahydropteroyltri-L-glutamate <=> L-Selenomethionine + Tetrahydropteroyltri-L-glutamate (R09365, EC 2.1.1.14). Catalysed by 5-methyltetrahydropteroyltriglutamate--homocysteine methyltransferase: MET6, CPC735_003340.
* L-Selenomethionine <=> Methaneselenol. L-Selenomethionine + H2O <=> Methaneselenol + Ammonia + 2-Oxobutanoate (R04770, EC 4.4.1.1). Catalysed by cystathionine gamma-lyase: CYS3, CPC735_038820.
* L-Selenomethionine <=> Selenomethionyl-tRNA(Met). ATP + L-Selenomethionine + tRNA(Met) <=> AMP + Diphosphate + Selenomethionyl-tRNA(Met) (R04773, EC 6.1.1.10). Catalysed by methionyl-tRNA synthetase: MSM1 (9692951), MES1 (9695809), CPC735_019420, CPC735_035050.
* L-Selenocysteine <=> L-Selenocystathionine. O-Succinyl-L-homoserine + L-Selenocysteine <=> L-Selenocystathionine + Succinate (R04946, EC 2.5.1.48). Catalysed by cystathionine gamma-synthase: D8B26_001180, D8B26_002755, CPC735_009930, CPC735_044800.
* GA2 <=> Lactosylceramide. GA2 + H2O <=> Lactosylceramide + N-Acetyl-D-galactosamine (R03492, EC 3.2.1.52). Catalysed by hexosaminidase: NAG2, HEX1_1, CPC735_052670, CPC735_069070.
* trans-3-Chloroacrylic acid <=> trans-3-Chloroallyl aldehyde. trans-3-Chloroallyl aldehyde + H2O <=> trans-3-Chloroacrylic acid + 2 H+ (R05237, EC 1.2.1.3). Catalysed by aldehyde dehydrogenase (NAD+): ALD5, D8B26_002680, ALD2, CPC735_022760, CPC735_023850, CPC735_063850.
* trans-3-Chloroallyl aldehyde <=> trans-3-Chloro-2-propene-1-ol. trans-3-Chloro-2-propene-1-ol + NAD+ <=> trans-3-Chloroallyl aldehyde + NADH + H+ (R05233, EC 1.1.1.1). Catalysed by S-(hydroxymethyl)glutathione dehydrogenase / alcohol dehydrogenase: FLD1, CPC735_059600; alcohol dehydrogenase, propanol-preferring: D8B26_008295, ADH1, D8B26_005515, CPC735_000030, CPC735_026240, CPC735_044080.
* cis-3-Chloroacrylic acid <=> cis-3-Chloroallyl aldehyde. cis-3-Chloroallyl aldehyde + H2O <=> cis-3-Chloroacrylic acid + 2 H+ (R05238, EC 1.2.1.3). Catalysed by aldehyde dehydrogenase (NAD+): ALD5, D8B26_002680, ALD2, CPC735_022760, CPC735_023850, CPC735_063850.
* cis-3-Chloroallyl aldehyde <=> cis-3-Chloro-2-propene-1-ol. cis-3-Chloro-2-propene-1-ol + NAD+ <=> cis-3-Chloroallyl aldehyde + NADH + H+ (R05234, EC 1.1.1.1). Catalysed by S-(hydroxymethyl)glutathione dehydrogenase / alcohol dehydrogenase: FLD1, CPC735_059600; alcohol dehydrogenase, propanol-preferring: D8B26_008295, ADH1, D8B26_005515, CPC735_000030, CPC735_026240, CPC735_044080.
* Chloroacetic acid <=> Chloroacetaldehyde. Chloroacetaldehyde + NAD+ + H2O <=> Chloroacetic acid + NADH + H+ (R05286, EC 1.2.1.3). Catalysed by aldehyde dehydrogenase (NAD+): ALD5, D8B26_002680, ALD2, CPC735_022760, CPC735_023850, CPC735_063850.
* cis-2-Chloro-4-carboxymethylenebut-2-en-1,4-olide <=> 2-Chloromaleylacetate. cis-2-Chloro-4-carboxymethylenebut-2-en-1,4-olide + H2O <=> 2-Chloromaleylacetate (R05511, EC 3.1.1.45). Catalysed by carboxymethylenebutenolidase: D8B26_000086, D8B26_000890.
* 1-Phosphatidyl-1D-myo-inositol 3,5-bisphosphate <=> 1-Phosphatidyl-1D-myo-inositol 3-phosphate. ATP + 1-Phosphatidyl-1D-myo-inositol 3-phosphate <=> ADP + 1-Phosphatidyl-1D-myo-inositol 3,5-bisphosphate (R05802, EC 2.7.1.150). Catalysed by 1-phosphatidylinositol-3-phosphate 5-kinase: FAB1 (9690659), CPC735_020730.
* L-Allothreonine <=> Glycine. L-Allothreonine <=> Glycine + Acetaldehyde (R06171, EC 4.1.2.48). Catalysed by threonine aldolase: D8B26_001756, D8B26_003863, CPC735_049980, CPC735_072560.
* D-Arabitol <=> D-Xylulose. D-Arabitol + NADP+ <=> D-Xylulose + NADPH + H+ (R07143, EC 1.1.1.287). Catalysed by D-arabinitol dehydrogenase (NADP+): D8B26_000544 (9696892), CPC735_069350.
* D-Arabitol <=> D-Ribulose. D-Arabitol + NADP+ <=> D-Ribulose + NADPH + H+ (R07144, EC 1.1.1.287). Catalysed by D-arabinitol dehydrogenase (NADP+): D8B26_000544, CPC735_069350.
* D-Sorbitol <=> L-Sorbose. D-Sorbitol + NADP+ <=> L-Sorbose + NADPH + H+ (R07346, EC 1.1.1.289). Catalysed by sorbose reductase: D8B26_006112, CPC735_031160.
* 1-(1-Alkenyl)-sn-glycero-3-phosphoethanolamine <=> O-1-Alk-1-enyl-2-acyl-sn-glycero-3-phosphoethanolamine. O-1-Alk-1-enyl-2-acyl-sn-glycero-3-phosphoethanolamine + H2O <=> 1-(1-Alkenyl)-sn-glycero-3-phosphoethanolamine + Carboxylate (R07379, EC 3.1.1.4). Catalysed by TAG lipase / steryl ester hydrolase / phospholipase A2 / LPA acyltransferase: D8B26_004841, CPC735_063630; cytosolic phospholipase A2: D8B26_000230, CPC735_065740.
* (R)-Lipoate <=> Lipoyl-AMP. ATP + (R)-Lipoate <=> Diphosphate + Lipoyl-AMP (R07770, EC 6.3.1.20). Catalysed by lipoate---protein ligase: AIM22, CPC735_003540.
* 4-Fluorocatechol <=> 3-Fluoro-cis,cis-muconate. 4-Fluorocatechol + Oxygen <=> 3-Fluoro-cis,cis-muconate (R08115, EC 1.13.11.1). Catalysed by catechol 1,2-dioxygenase: D8B26_001877.
* 4-Fluoromuconolactone <=> 2-Maleylacetate. 4-Fluoromuconolactone + H2O <=> 2-Maleylacetate + Hydrofluoric acid (R08121, EC 3.1.1.45). Catalysed by carboxymethylenebutenolidase: D8B26_000086, D8B26_000890.
* Phosphatidylinositol-3,4,5-trisphosphate <=> 1-Phosphatidyl-1D-myo-inositol 3,4-bisphosphate. Phosphatidylinositol-3,4,5-trisphosphate + H2O <=> 1-Phosphatidyl-1D-myo-inositol 3,4-bisphosphate + Orthophosphate (R09827, EC 3.1.3.36). Catalysed by inositol polyphosphate 5-phosphatase INPP5B/F: D8B26_006569, CPC735_027110; synaptojanin: INP52, CPC735_044440.
* Linamarin <=> Acetone cyanohydrin. Linamarin + H2O <=> Acetone cyanohydrin + beta-D-Glucose (R10040, EC 3.2.1.21). Catalysed by beta-glucosidase: D8B26_001819, D8B26_003357, D8B26_007165, CPC735_004560, CPC735_012240, CPC735_050570.
* Propan-2-ol <=> Acetone. Propan-2-ol + NAD+ <=> Acetone + NADH + H+ (R10703, EC 1.1.1.-). Catalysed by alcohol dehydrogenase: D8B26_007175 (9697555), CPC735_012330.
* Very-long-chain (3R)-3-hydroxyacyl-CoA <=> Very-long-chain 3-oxoacyl-CoA. Very-long-chain (3R)-3-hydroxyacyl-CoA + NADP+ <=> Very-long-chain 3-oxoacyl-CoA + NADPH + H+ (R10826, EC 1.1.1.330). Catalysed by 17beta-estradiol 17-dehydrogenase / very-long-chain 3-oxoacyl-CoA reductase: D8B26_004484, D8B26_008122, CPC735_022060, CPC735_070780.
* Very-long-chain (3R)-3-hydroxyacyl-CoA <=> Very-long-chain trans-2,3-dehydroacyl-CoA. Very-long-chain (3R)-3-hydroxyacyl-CoA <=> Very-long-chain trans-2,3-dehydroacyl-CoA + H2O (R10827, EC 4.2.1.134). Catalysed by very-long-chain (3R)-3-hydroxyacyl-CoA dehydratase: D8B26_007477 (9692522), CPC735_015040.
* L-Allothreonine <=> L-2-Amino-3-oxobutanoic acid. L-Allothreonine + NADP+ <=> L-2-Amino-3-oxobutanoic acid + NADPH + H+ (R10851, EC 1.1.1.381). Catalysed by 3-hydroxy acid dehydrogenase / malonic semialdehyde reductase: D8B26_002447, CPC735_056140.
* 1-Phosphatidyl-1D-myo-inositol 3,5-bisphosphate <=> 1-Phosphatidyl-1D-myo-inositol 5-phosphate. 1-Phosphatidyl-1D-myo-inositol 3,5-bisphosphate + H2O <=> 1-Phosphatidyl-1D-myo-inositol 5-phosphate + Orthophosphate (R10928, EC 3.1.3.95). Catalysed by myotubularin-related protein 6/7/8: D8B26_003372 (9693899), CPC735_004420.
* (S)-2-Aminobutanoate <=> 2-Oxobutanoate. (S)-2-Aminobutanoate + 2-Oxoglutarate <=> 2-Oxobutanoate + L-Glutamate (R10991, EC 2.6.1.42). Catalysed by branched-chain amino acid aminotransferase: BAT1, D8B26_007033, CPC735_002250, CPC735_011210.
* (S)-2-Aminobutanoate <=> gamma-L-Glutamyl-L-2-aminobutyrate. ATP + L-Glutamate + (S)-2-Aminobutanoate <=> ADP + Orthophosphate + gamma-L-Glutamyl-L-2-aminobutyrate (R10993, EC 6.3.2.2). Catalysed by glutamate---cysteine ligase catalytic subunit: GCS1_1, CPC735_060490; glutamate---cysteine ligase regulatory subunit: D8B26_005009, CPC735_060080.
* gamma-L-Glutamyl-L-2-aminobutyrate <=> Ophthalmate. ATP + gamma-L-Glutamyl-L-2-aminobutyrate + Glycine <=> ADP + Orthophosphate + Ophthalmate (R10994, EC 6.3.2.3). Catalysed by glutathione synthase: D8B26_005799, CPC735_025830.
* (R)-Lipoate <=> Enzyme N6-(lipoyl)lysine. ATP + (R)-Lipoate + [Lipoyl-carrier protein]-L-lysine <=> Protein N6-(lipoyl)lysine + AMP + Diphosphate (R11143, EC 6.3.1.20). Catalysed by lipoate---protein ligase: AIM22, CPC735_003540.
* 1-Phosphatidyl-1D-myo-inositol 3,5-bisphosphate <=> 1-Phosphatidyl-1D-myo-inositol 3-phosphate. 1-Phosphatidyl-1D-myo-inositol 3,5-bisphosphate + H2O <=> 1-Phosphatidyl-1D-myo-inositol 3-phosphate + Orthophosphate (R12124, EC 3.1.3.-). Catalysed by phosphatidylinositol 3,5-bisphosphate 5-phosphatase: FIG4 (9692842), CPC735_018300.
* Polyprenol <=> Dolichol. Dolichol + NADP+ <=> Polyprenol + NADPH + H+ (R12299, EC 1.3.1.94). Catalysed by 3-oxo-5-alpha-steroid 4-dehydrogenase 3 / polyprenol reductase: D8B26_003388, CPC735_004260.
* Dolichal <=> ditrans,polycis-Polyprenal. Dolichal + NADP+ <=> ditrans,polycis-Polyprenal + NADPH + H+ (R13444, EC 1.3.1.94). Catalysed by 3-oxo-5-alpha-steroid 4-dehydrogenase 3 / polyprenol reductase: D8B26_003388, CPC735_004260.
* (R)-Lipoate <=> Lipoylprotein. ATP + (R)-Lipoate + Glycine cleavage system H <=> Lipoylprotein + AMP + Diphosphate (R12433, EC 6.3.1.20). Catalysed by lipoate---protein ligase: AIM22, CPC735_003540.
* Dihydrolipoate <=> Dihydrolipoyl-AMP. ATP + Dihydrolipoate <=> Dihydrolipoyl-AMP + Diphosphate (R12434). Catalysed by lipoate---protein ligase: AIM22, CPC735_003540.
* C22972 <=> C22966 + Hexadecanoic acid. C22972 + H2O <=> C22966 + Hexadecanoic acid (R12687, EC 3.-.-.-). Catalysed by GPI inositol-deacylase: BST1_2, CPC735_065180.
* C22966 <=> C22967. C22966 + H2O <=> C22967 + Unsaturated fatty acid (R13395, EC 3.1.1.-). Catalysed by post-GPI attachment to proteins factor 3: D8B26_003066, CPC735_007180.
* Daidzin <=> Daidzein. Daidzin + H2O <=> Daidzein + beta-D-Glucose (R13051, EC 3.2.1.21). Catalysed by beta-glucosidase: D8B26_001819, D8B26_003357, D8B26_007165, CPC735_004560, CPC735_012240, CPC735_050570.
* beta-D-Fructose 2,6-bisphosphate <=> D-Fructose 6-phosphate. ATP + D-Fructose 6-phosphate <=> ADP + beta-D-Fructose 2,6-bisphosphate (R13202, EC 2.7.1.105). Catalysed by 6-phosphofructo-2-kinase: D8B26_000880 (9696472), CPC735_040970.
* Acyl-[acyl-carrier protein] + Malonyl-[acyl-carrier protein] <=> 3-Oxoacyl-[acyl-carrier protein] + CO2 + Acyl-carrier protein (R02768, EC 2.3.1.179). Catalysed by 3-oxoacyl-[acyl-carrier-protein] synthase II: D8B26_002332, CPC735_055140.

## Other genes on the map
* FES1_2 (9691824): ubiquinol-cytochrome c reductase iron-sulfur subunit [K00411; EC 7.1.1.8]
* CPC735_055790: Ubiquinol-cytochrome c reductase iron-sulfur subunit, putative [K00411; EC 7.1.1.8]
* CYT1 (9697474): ubiquinol-cytochrome c reductase cytochrome c1 subunit [K00413]
* CPC735_011520: cytochrome c1, heme protein, mitochondrial precursor, putative [K00413]
* QCR2 (9695126): ubiquinol-cytochrome c reductase core subunit 2 [K00415]
* CPC735_028220: ubiquinol-cytochrome-c reductase, putative [K00415]
* D8B26_001651 (9691146): ubiquinol-cytochrome c reductase subunit 6 [K00416]
* CPC735_002990: ubiquinol-cytochrome C reductase complex 14kD subunit, putative [K00417]
* QCR8 (9694720): ubiquinol-cytochrome c reductase subunit 8 [K00418]
* CPC735_024160: Ubiquinol-cytochrome C reductase complex ubiquinone-binding proteinQP-C precursor, putative [K00418]
* D8B26_002051 (9691508): ubiquinol-cytochrome c reductase subunit 9 [K00419]
* CPC735_052630: ubiquinol-cytochrome C reductase, putative [K00419]
* OLE1 (9690498): stearoyl-CoA desaturase (Delta-9 desaturase) [K00507; EC 1.14.19.1]
* CPC735_021820: Acyl-CoA desaturase, putative [K00507; EC 1.14.19.1]
* PMA1 (9695122): H+-transporting ATPase [K01535; EC 7.1.2.1]
* CPC735_028180: plasma membrane ATPase, putative [K01535; EC 7.1.2.1]
* D8B26_001121 (90964710): F-type H+-transporting ATP synthase subunit e [K01549]
* atp6 (90965856): F-type H+-transporting ATPase subunit a [K02126]
* ATP4 (9697361): F-type H+-transporting ATPase subunit b [K02127]
* CPC735_074040: ATP synthase subunit 4, mitochondrial precursor, putative [K02127]
* atp9 (90965892): F-type H+-transporting ATPase subunit c [K02128]
* ATP1 (9697372): F-type H+-transporting ATPase subunit alpha [K02132]
* CPC735_074150: ATP synthase alpha chain, mitochondrial precursor, putative [K02132]
* ATP2 (9695109): F-type H+-transporting ATPase subunit beta [K02133; EC 7.1.2.2]
* CPC735_028050: ATP synthase beta chain, mitochondrial precursor, putative [K02133; EC 7.1.2.2]
* ATP16 (9697000): F-type H+-transporting ATPase subunit delta [K02134]
* CPC735_070430: ATP synthase delta chain, mitochondrial precursor, putative [K02134]
* D8B26_006456 (9695115): F-type H+-transporting ATPase subunit epsilon [K02135]
* CPC735_028110: Mitochondrial ATP synthase epsilon chain family protein [K02135]
* ATP3 (9696984): F-type H+-transporting ATPase subunit gamma [K02136]
* CPC735_070270: ATP synthase gamma chain, mitochondrial precursor, putative [K02136]
* ATP5 (9693010): F-type H+-transporting ATPase subunit O [K02137]
* CPC735_064820: ATP synthase oligomycin sensitivity conferral protein, putative [K02137]
* ATP7 (9697581): F-type H+-transporting ATPase subunit d [K02138]
* CPC735_012590: ATP synthase D chain, mitochondrial, putative [K02138]
* D8B26_002364 (9691786): F-type H+-transporting ATPase subunit f [K02139]
* CPC735_055410: ATP synthase f chain, mitochondrial precursor, putative [K02139]
* D8B26_005545 (9694523): F-type H+-transporting ATPase subunit g [K02140]
* CPC735_010740: Mitochondrial ATP synthase g subunit family protein [K02140]
* D8B26_003143 (9694103): F-type H+-transporting ATPase subunit h [K02141]
* CPC735_006470: hypothetical protein [K02141]
* D8B26_001379 (9690905): F-type H+-transporting ATPase subunit j [K02142]
* CPC735_046600: ATP synthase j chain family protein [K02142]
* CPC735_062720: hypothetical protein [K02143]
* VMA13 (9692452): V-type H+-transporting ATPase subunit H [K02144]
* CPC735_014320: V-ATPase subunit H family protein [K02144]
* VMA1 (9695243): V-type H+-transporting ATPase subunit A [K02145; EC 7.1.2.2]
* CPC735_029390: vacuolar ATP synthase catalytic subunit A, putative [K02145; EC 7.1.2.2]
* VMA6 (9694193): V-type H+-transporting ATPase subunit d [K02146]
* CPC735_007380: Vacuolar ATP synthase subunit d, putative [K02146]
* VMA2 (9696782): V-type H+-transporting ATPase subunit B [K02147]
* CPC735_068250: Vacuolar ATP synthase subunit B, putative [K02147]
* VMA5 (9695610): V-type H+-transporting ATPase subunit C [K02148]
* CPC735_033060: V-ATPase subunit C family protein [K02148]
* VMA8 (9692632): V-type H+-transporting ATPase subunit D [K02149]
* CPC735_016170: vacuolar ATP synthase subunit D, putative [K02149]
* VMA4 (9694752): V-type H+-transporting ATPase subunit E [K02150]
* CPC735_024480: vacuolar ATP synthase subunit E, putative [K02150]
* VMA7 (9690531): V-type H+-transporting ATPase subunit F [K02151]
* CPC735_022150: vacuolar ATP synthase subunit F, putative [K02151]
* VMA10 (9693392): V-type H+-transporting ATPase subunit G [K02152]
* CPC735_042080: vacuolar ATP synthase subunit G, putative [K02152]
* CPC735_021950: vacuolar ATP synthase subunit H, putative [K02153]
* VPH1 (9691157): V-type H+-transporting ATPase subunit a [K02154]
* CPC735_049120: vacuolar ATP synthase 98 kDa subunit, putative [K02154]
* VMA3 (9694718): V-type H+-transporting ATPase 16kDa proteolipid subunit [K02155]
* CPC735_032040: Vacuolar ATP synthase 16 kDa proteolipid subunit, putative [K02155]
* cox1 (90965887): cytochrome c oxidase subunit 1 [K02256; EC 7.1.1.9]
* COX11 (9693021): cytochrome c oxidase assembly protein subunit 11 [K02258]
* CPC735_064930: Cytochrome c oxidase assembly protein COX11, mitochondrial precursor, putative [K02258]
* COX17 (9696352): cytochrome c oxidase assembly protein subunit 17 [K02260]
* CPC735_039770: Cytochrome C oxidase copper chaperone family protein [K02260]
* cox3 (90965864): cytochrome c oxidase subunit 3 [K02262]
* COX5A (9695111): cytochrome c oxidase subunit 4 [K02263]
* CPC735_028070: Cytochrome c oxidase polypeptide V, mitochondrial precursor, putative [K02263]
* COX6 (9695268): cytochrome c oxidase subunit 5a [K02264]
* CPC735_029640: Cytochrome c oxidase polypeptide VI, mitochondrial precursor, putative [K02264]
* COX4 (9697172): cytochrome c oxidase subunit 5b [K02265]
* CPC735_072150: Cytochrome c oxidase polypeptide IV, mitochondrial precursor, putative [K02265]
* COX13 (9692051): cytochrome c oxidase subunit 6a [K02266]
* CPC735_058060: cytochrome c oxidase polypeptide VIa, mitochondrial precursor, putative [K02266]
* COX12 (9696756): cytochrome c oxidase subunit 6b [K02267]
* CPC735_067960: cytochrome c oxidase polypeptide VIb, putative [K02267]
* CPC735_067610: cytochrome c oxidase subunit 7A precursor, putative [K02269]
* D8B26_003579 (9693719): cytochrome c oxidase subunit 7c [K02272]
* CPC735_002600: hypothetical protein [K02272]
* CPC735_073370: Glucosamine-6-phosphate isomerase, putative [K02564; EC 3.5.99.6]
* D8B26_005182 (9692107): MFS transporter, PAT family, solute carrier family 33 (acetyl-CoA transportor), member 1 [K03372; EC 2.3.1.-]
* CPC735_058620: hypothetical protein [K03372; EC 2.3.1.-]
* VMA16 (9692160): V-type H+-transporting ATPase 21kDa proteolipid subunit [K03661]
* CPC735_059150: Vacuolar ATP synthase 22 kDa proteolipid subunit, putative [K03661]
* D8B26_002369 (9691791): NADH:quinone reductase (non-electrogenic) [K03885; EC 1.6.5.9]
* NDE1_2 (9692510): NADH:quinone reductase (non-electrogenic) [K03885; EC 1.6.5.9]
* CPC735_014920: external NADH-ubiquinone oxidoreductase 1, mitochondrial precursor, putative [K03885; EC 1.6.5.9]
* CPC735_055460: pyridine nucleotide-disulphide oxidoreductase domain containing protein [K03885; EC 1.6.5.9]
* D8B26_002365 (9691787): NADH dehydrogenase (ubiquinone) Fe-S protein 4 [K03937]
* CPC735_055420: NADH-ubiquinone oxidoreductase 21 kDa subunit, mitochondrial precursor, putative [K03937]
* D8B26_003348 (9693922): NADH dehydrogenase (ubiquinone) Fe-S protein 5 [K03938]
* CPC735_004650: hypothetical protein [K03938]
* D8B26_006338 (9695218): NADH dehydrogenase (ubiquinone) Fe-S protein 6 [K03939]
* CPC735_029140: NADH-ubiquinone oxidoreductase, putative [K03939]
* D8B26_007177 (9697557): NADH dehydrogenase (ubiquinone) 1 alpha subcomplex subunit 2 [K03946]
* CPC735_012350: NADH-ubiquinone oxidoreductase, putative [K03946]
* D8B26_004239 (9690570): NADH dehydrogenase (ubiquinone) 1 alpha subcomplex subunit 5 [K03949]
* CPC735_019840: ETC complex I subunit conserved region family protein [K03949]
* D8B26_000688 (9696595): NADH dehydrogenase (ubiquinone) 1 alpha subcomplex subunit 6 [K03950]
* CPC735_036610: NADH-ubiquinone oxidoreductase 14.8 kDa subunit, putative [K03950]
* D8B26_005918 (9695600): NADH dehydrogenase (ubiquinone) 1 alpha subcomplex subunit 8 [K03952]
* CPC735_032960: NADH-ubiquinone oxidoreductase, putative [K03952]
* NUO40 (9691013): NADH dehydrogenase (ubiquinone) 1 alpha subcomplex subunit 9 [K03953]
* CPC735_047680: NADH-ubiquinone oxidoreductase 40 kDa subunit, mitochondrial precursor, putative [K03953]
* NUO12 (9693842): NADH dehydrogenase (ubiquinone) 1 alpha/beta subcomplex 1, acyl-carrier protein [K03955]
* CPC735_003830: NADH-ubiquinoneoxido reductase, putative [K03955]
* D8B26_006612 (9694975): NADH dehydrogenase (ubiquinone) 1 beta subcomplex subunit 3 [K03959]
* CPC735_026710: NADH-ubiquinone oxidoreductase B12 subunit family protein [K03959]
* CPC735_060530: conserved hypothetical protein [K03963]
* D8B26_004097 (9693419): NADH dehydrogenase (ubiquinone) 1 beta subcomplex subunit 8 [K03964]
* CPC735_042350: hypothetical protein [K03964]
* D8B26_001173 (9696205): NADH dehydrogenase (ubiquinone) 1 beta subcomplex subunit 9 [K03965]
* CPC735_038240: complex 1 protein (LYR family) protein [K03965]
* GAA1 (9691020): GPI-anchor transamidase subunit GAA1 [K05289]
* CPC735_047750: Gaa1-like, GPI transamidase component family protein [K05289]
* GPI8 (9694560): GPI-anchor transamidase subunit K [K05290]
* CPC735_008810: GPI-anchor transamidase precursor, putative [K05290]
* GPI17 (9690618): GPI-anchor transamidase subunit S [K05291]
* CPC735_020320: hypothetical protein [K05291]
* GPI16 (9691319): GPI-anchor transamidase subunit T [K05292]
* CPC735_050740: Gpi16 subunit, GPI transamidase component family protein [K05292]
* D8B26_004816 (9696107): GPI-anchor transamidase subunit U [K05293]
* CPC735_063400: GPI transamidase subunit PIG-U family protein [K05293]
* MNN9 (9692242): mannan polymerase complexes MNN9 subunit [K05529; EC 2.4.1.232]
* CPC735_059970: MNN9 protein, putative [K05529; EC 2.4.1.232]
* MNN10 (9691239): mannan polymerase II complex MNN10 subunit [K05531; EC 2.4.1.-]
* CPC735_049940: alpha-1,6-mannosyltransferase MNN10, putative [K05531; EC 2.4.1.-]
* D8B26_001722 (9691209): mannan polymerase II complex MNN11 subunit [K05532; EC 2.4.1.-]
* CPC735_049640: galactosyl transferase GMA12/MNN10 family protein [K05532; EC 2.4.1.-]
* ANP1 (9692126): mannan polymerase II complex ANP1 subunit [K05533; EC 2.4.1.-]
* CPC735_058810: Mannan polymerase II complex ANP1 subunit, putative [K05533; EC 2.4.1.-]
* CPC735_036790: hypothetical protein [K05535; EC 2.4.1.-]
* CPC735_040480: hypothetical protein [K05535; EC 2.4.1.-]
* CPC735_073120: hypothetical protein [K05535; EC 2.4.1.-]
* CYC1 (9696767): cytochrome c [K08738]
* CPC735_068100: cytochrome c, putative [K08738]
* FAH12 (9695575): omega-6 fatty acid desaturase / acyl-lipid omega-6 desaturase (Delta-12 desaturase) [K10256; EC 1.14.19.6, 1.14.19.22]
* CPC735_032710: delta(12) fatty acid desaturase, putative [K10256; EC 1.14.19.6, 1.14.19.22]
* D8B26_004063 (9693452): NADH dehydrogenase (ubiquinone) 1 alpha subcomplex subunit 13 [K11353]
* CPC735_042680: NADH dehydrogenase, putative [K11353]
* FBP26 (9693124): 6-phosphofructo-2-kinase / fructose-2,6-biphosphatase 2 [K19029; EC 2.7.1.105, 3.1.3.46]
* CPC735_065960: Fructose-2,6-bisphosphatase, putative [K19029; EC 2.7.1.105, 3.1.3.46]
* D8B26_000776 (9696671): 6-phosphofructo-2-kinase / fructose-2,6-biphosphatase 4 [K19030; EC 2.7.1.105, 3.1.3.46]
* CPC735_037370: 6-phosphofructo-2-kinase/fructose-2, 6-bisphosphatase, putative [K19030; EC 2.7.1.105, 3.1.3.46]
* D8B26_004739 (9696038): isopenicillin-N N-acyltransferase like protein [K19200]
* CPC735_062710: Acyl-coenzyme A:6-aminopenicillanic-acid-acyltransferase 40 kDa form, putative [K19200]
* D8B26_008303 (9693599): trehalose 6-phosphate synthase complex regulatory subunit [K22337]
* CPC735_044150: trehalose-phosphatase, putative [K22337]
* GUP1 (9691552): membrane-bound O-acyltransferase GUP1_2 [K25162]

This pathway is Metabolic pathways - Coccidioides posadasii.
KEGG pathway cpw01100
